2702.173 (emmamglass/bacterialvaginosis_interactions): Exchange and demand reactions
Organism: Gardnerella vaginalis
104 reactions.

Boundary reactions, extracellular, both ways: L-ala-L-his; Acetyl-ACP; 3-Methyl-2-oxobutanoate; Catechol; Oxaloacetate; Farnesyldiphosphate; Sphinganine 1-phosphate; Na+; fructoselysine; Supraene; Mn2+; L-ala-L-gln; L-met-L-ala; dAMP; Sulfate; fe3; TPP; Tetrathionate; L-ala-L-leu; hexadecanoyl-acp; 3MOP; Citrate; Cl-; UDP-N-acetylglucosamine; Farnesylfarnesylgeraniol; Malonyl-CoA; Ala-Ala; L-alanine-D-glutamate-meso-2,6-diaminoheptanedioate-D-alanine; Co3+; Celloheptaose; Mg; tetracosanoate; Tetradecenoyl-CoA; FADH2; Selenite; Selenocysteine; K+; Ca2+; Dethiobiotin; L-Prolinylglycine; 5-Methyltetrahydrofolate; H+; H2O; methymenaquinol 7; Sulfite; L-Alanine; L-Arginine; L-Asparagine; L-Aspartate; L-Cysteine; L-Glutamine; L-Glutamate; Glycine; L-Histidine; L-Isoleucine; L-Leucine; L-Lysine; L-Methionine; L-Phenylalanine; L-Proline; L-Serine; L-Threonine; L-Tryptophan; L-Tyrosine; L-Valine; D-Glucose; Co2+; Fe2+; 4MOP; Putrescine; Succinate; PACT; Niacin; LL-2,6-Diaminopimelate; Citrulline; Prephenate; 4-Hydroxybutanoate; Cadaverine; 2-Hydroxybutyrate; 5-10-Methylenetetrahydrofolate; Galactose; Dephospho-CoA; Quinolinate; Sarcosine; Dihydropteroate; N-Acetyl-D-glucosamine1-phosphate; Phenylpropanoate; N-Acetylputrescine; NH3; Phosphopantetheine; Pantoate; FAD; 2-Dehydropantoate; L-Malate; O2; Selenate; 6-hydroxymethyl dihydropterin; N2.

Boundary reactions, cytosol, leaves the system: Biomass.

Boundary reactions, extracellular, leaves the system: 2-Oxoglutarate; Phosphate; Fumarate; (E)-Cinnamate; 1,3-Bisphospho-D-glycerate.